Cardiolipin Biosynthesis CL(8:0/10:0/i-16:0/i-22:0) (SMP0306723)

Organism: Mus musculus
Category: Metabolite Pathway / Metabolic

Reactions among these elements:
1. Dihydroxyacetone phosphate + NADH => Glycerol 3-phosphate + NAD; catalyst: Glycerol-3-phosphate dehydrogenase [NAD(+)], cytoplasmic (Gpd1)
2. Octanoyl-CoA + Glycerol 3-phosphate => Coenzyme A + LysoPA(8:0/0:0); catalyst: Glycerol-3-phosphate acyltransferase (Gpam)

Proteins:
Glycerol-3-phosphate dehydrogenase [NAD(+)], cytoplasmic (Gpd1, P13707); Glycerol-3-phosphate dehydrogenase [NAD(+)], cytoplasmic (Gpd1, Q5DTS5); 1-Acyl-sn-glycerol-3-phosphate acyltransferase epsilon (Agpat5, Q9D1E8); 1-acyl-sn-glycerol-3-phosphate acyltransferase epsilon (Agpat5, Q8CGN6); Phosphatidate cytidylyltransferase 2 (Cds2, Q99L43); Phosphatidate cytidylyltransferase 2 (Cds2, Q6NSU1); CDP-diacylglycerol--glycerol-3-phosphate 3-phosphatidyltransferase, mitochondrial (Pgs1, Q8BHF7); CDP-diacylglycerol--glycerol-3-phosphate 3-phosphatidyltransferase, mitochondrial (Pgs1, Q8R4R7); Phosphatidylglycerophosphatase and protein-tyrosine phosphatase 1 (Ptpmt1, Q66GT5); Phosphatidylglycerophosphatase and protein-tyrosine phosphatase 1 (Ptpmt1, Q9D622); Glycerol-3-phosphate acyltransferase; Cardiolipin synthase

Genes in the diagram:
Gpam, Crls1

Metabolites:
CDP-DG(i-16:0/i-22:0); Coenzyme A; Cytidine monophosphate; Cytidine triphosphate; Decanoyl-CoA; Dihydroxyacetone phosphate; Glycerol 3-phosphate; Hydrogen Ion; LysoPA(8:0/0:0); NAD; NADH; Octanoyl-CoA; PA(8:0/10:0); PG(16:0/16:0); Phosphate; Pyrophosphate; Water

Summary:
Cardiolipin (CL) is an important component of the inner mitochondrial membrane where it constitutes about 20% of the total lipid composition. It is essential for the optimal function of numerous enzymes that are involved in mitochondrial energy metabolism (Wikipedia). Cardiolipin biosynthesis occurs mainly in the mitochondria, but there also exists an alternative synthesis route for CDP-diacylglycerol that takes place in the endoplasmic reticulum. This second route may supplement this pathway. All membrane-localized enzymes are coloured dark green in the image. First, dihydroxyacetone phosphate (or glycerone phosphate) from glycolysis is used by the cytosolic enzyme glycerol-3-phosphate dehydrogenase [NAD(+)] to synthesize sn-glycerol 3-phosphate. Second, the mitochondrial outer membrane enzyme glycerol-3-phosphate acyltransferase esterifies an acyl-group to the sn-1 position of sn-glycerol 3-phosphate to form 1-acyl-sn-glycerol 3-phosphate (lysophosphatidic acid or LPA). Third, the enzyme 1-acyl-sn-glycerol-3-phosphate acyltransferase converts LPA into phosphatidic acid (PA or 1,2-diacyl-sn-glycerol 3-phosphate) by esterifying an acyl-group to the sn-2 position of the glycerol backbone. PA is then transferred to the inner mitochondrial membrane to continue cardiolipin synthesis. Fourth, magnesium-dependent phosphatidate cytidylyltransferase catalyzes the conversion of PA into CDP-diacylglycerol. Fifth, CDP-diacylglycerol--glycerol-3-phosphate 3-phosphatidyltransferase synthesizes phosphatidylglycerophosphate (PGP). Sixth, phosphatidylglycerophosphatase and protein-tyrosine phosphatase dephosphorylates PGP to form phosphatidylglycerol (PG). Last, cardiolipin synthase catalyzes the synthesis of cardiolipin by transferring a phosphatidyl group from a second CDP-diacylglycerol to PG. It requires a divalent metal cation cofactor.

References:
PMID 3027100, PMID 3755721, PMID 3015943, PMID 1721057, PMID 16682971, PMID 16141072